Biosynthesis of cofactors - Pandoraea thiooxydans (part 1 of 2)
KEGG pathway ptx01240
Organism: Pandoraea thiooxydans (Prokaryotes > Bacteria > Betaproteobacteria > Pandoraea)
Genes are placed on KEGG's reference pathway by orthology. The organism may not use every step.
Class: Pathway map

[Ubiquinone biosynthesis, prokaryotes, chorismate (+ polyprenyl-PP) => ubiquinol (module M00117, complete in this genome)]
1. Chorismate <=> 4-Hydroxybenzoate. 4-Hydroxybenzoate + Pyruvate <=> Chorismate (R01302, EC 4.1.3.40). Catalysed by chorismate lyase: ABW99_02935.
2. 4-Hydroxybenzoate + all-trans-Polyprenyl diphosphate => 4-Hydroxy-3-polyprenylbenzoate. all-trans-Polyprenyl diphosphate + 4-Hydroxybenzoate <=> 4-Hydroxy-3-polyprenylbenzoate + Diphosphate (R05000, EC 2.5.1.39). Catalysed by 4-hydroxybenzoate polyprenyltransferase: ABW99_19285.
3. 4-Hydroxy-3-polyprenylbenzoate => 2-Polyprenylphenol. 2-Polyprenylphenol + CO2 <=> 4-Hydroxy-3-polyprenylbenzoate (R04985, EC 4.1.1.98). Catalysed by 4-hydroxy-3-polyprenylbenzoate decarboxylase: ABW99_19875; flavin prenyltransferase: ABW99_07675, ABW99_18625.
4. 2-Polyprenylphenol => 2-Polyprenyl-6-hydroxyphenol. 2-Polyprenylphenol + NADPH + H+ + Oxygen <=> 2-Polyprenyl-6-hydroxyphenol + NADP+ + H2O (R08768, EC 1.14.13.240). Catalysed by 2-polyprenylphenol 6-hydroxylase: ABW99_18670.
5. 2-Polyprenyl-6-hydroxyphenol => 2-Polyprenyl-6-methoxyphenol. 2-Polyprenyl-6-hydroxyphenol + S-Adenosyl-L-methionine <=> 2-Polyprenyl-6-methoxyphenol + S-Adenosyl-L-homocysteine (R08769, EC 2.1.1.222). Catalysed by 2-polyprenyl-6-hydroxyphenyl methylase / 3-demethylubiquinone-9 3-methyltransferase: ABW99_11160.
6. 2-Polyprenyl-6-methoxyphenol => 2-Methoxy-6-all-trans-polyprenyl-1,4-benzoquinol. 2-Polyprenyl-6-methoxyphenol + Oxygen <=> 2-Methoxy-6-all-trans-polyprenyl-1,4-benzoquinol + H2O (R12658, EC 1.14.13.-). Catalysed by 2-octaprenyl-6-methoxyphenol hydroxylase: ABW99_13565.
7. 2-Methoxy-6-all-trans-polyprenyl-1,4-benzoquinol => 5-Methoxy-2-methyl-3-(all-trans-polyprenyl)benzene-1,4-diol. S-Adenosyl-L-methionine + 2-Methoxy-6-all-trans-polyprenyl-1,4-benzoquinol <=> S-Adenosyl-L-homocysteine + 5-Methoxy-2-methyl-3-(all-trans-polyprenyl)benzene-1,4-diol (R09737, EC 2.1.1.201). Catalysed by demethylmenaquinone methyltransferase / 2-methoxy-6-polyprenyl-1,4-benzoquinol methylase: ABW99_13870.
8. 5-Methoxy-2-methyl-3-(all-trans-polyprenyl)benzene-1,4-diol => 3-Demethylubiquinol. 5-Methoxy-2-methyl-3-(all-trans-polyprenyl)benzene-1,4-diol + Reduced acceptor + Oxygen <=> 3-Demethylubiquinol + Acceptor + H2O (R12067, EC 1.14.99.60). Catalysed by 3-demethoxyubiquinol 3-hydroxylase: ABW99_18830.
9. 3-Demethylubiquinol => Ubiquinol. S-Adenosyl-L-methionine + 3-Demethylubiquinol <=> S-Adenosyl-L-homocysteine + Ubiquinol (R12657, EC 2.1.1.64). Catalysed by 2-polyprenyl-6-hydroxyphenyl methylase / 3-demethylubiquinone-9 3-methyltransferase: ABW99_11160.

[Tetrahydrofolate biosynthesis, GTP => THF (module M00126, complete in this genome)]
1. GTP => Formamidopyrimidine nucleoside triphosphate. GTP + H2O <=> Formamidopyrimidine nucleoside triphosphate (R00428, EC 3.5.4.16). Catalysed by GTP cyclohydrolase IA: ABW99_00780; GTP cyclohydrolase IB: ABW99_10550.
2. Formamidopyrimidine nucleoside triphosphate => 2,5-Diaminopyrimidine nucleoside triphosphate. Formamidopyrimidine nucleoside triphosphate + H2O <=> 2,5-Diaminopyrimidine nucleoside triphosphate + Formate (R05046, EC 3.5.4.16). Catalysed by GTP cyclohydrolase IA: ABW99_00780; GTP cyclohydrolase IB: ABW99_10550.
3. 2,5-Diaminopyrimidine nucleoside triphosphate <=> 2,5-Diamino-6-(5'-triphosphoryl-3',4'-trihydroxy-2'-oxopentyl)-amino-4-oxopyrimidine (R05048, EC 3.5.4.16). Catalysed by GTP cyclohydrolase IA: ABW99_00780; GTP cyclohydrolase IB: ABW99_10550.
4. 2,5-Diamino-6-(5'-triphosphoryl-3',4'-trihydroxy-2'-oxopentyl)-amino-4-oxopyrimidine => 7,8-Dihydroneopterin 3'-triphosphate. 7,8-Dihydroneopterin 3'-triphosphate + H2O <=> 2,5-Diamino-6-(5'-triphosphoryl-3',4'-trihydroxy-2'-oxopentyl)-amino-4-oxopyrimidine (R04639, EC 3.5.4.16). Catalysed by GTP cyclohydrolase IA: ABW99_00780; GTP cyclohydrolase IB: ABW99_10550.
5. 7,8-Dihydroneopterin 3'-triphosphate => Dihydroneopterin phosphate. 7,8-Dihydroneopterin 3'-triphosphate + H2O <=> Dihydroneopterin phosphate + Diphosphate (R04638, EC 3.6.1.67). Catalysed by dihydroneopterin triphosphate diphosphatase: ABW99_13830.
6. Dihydroneopterin phosphate => 7,8-Dihydroneopterin. Reaction R04621. No gene is listed for this step.
7. 7,8-Dihydroneopterin => 6-(Hydroxymethyl)-7,8-dihydropterin. 7,8-Dihydroneopterin <=> Glycolaldehyde + 6-(Hydroxymethyl)-7,8-dihydropterin (R03504, EC 4.1.2.25). Catalysed by 7,8-dihydroneopterin aldolase/epimerase/oxygenase: ABW99_15925.
8. 6-(Hydroxymethyl)-7,8-dihydropterin => 6-Hydroxymethyl-7,8-dihydropterin diphosphate. ATP + 6-(Hydroxymethyl)-7,8-dihydropterin <=> AMP + 6-Hydroxymethyl-7,8-dihydropterin diphosphate (R03503, EC 2.7.6.3). Catalysed by 2-amino-4-hydroxy-6-hydroxymethyldihydropteridine diphosphokinase: ABW99_19435.
9. From the product of step 7: 6-(Hydroxymethyl)-7,8-dihydropterin => Dihydropteroate. 6-(Hydroxymethyl)-7,8-dihydropterin + 4-Aminobenzoate <=> Dihydropteroate + H2O (R03066, EC 2.5.1.15). Catalysed by dihydropteroate synthase: ABW99_11325.
10. From the product of step 8: 6-Hydroxymethyl-7,8-dihydropterin diphosphate => Dihydropteroate. 6-Hydroxymethyl-7,8-dihydropterin diphosphate + 4-Aminobenzoate <=> Diphosphate + Dihydropteroate (R03067, EC 2.5.1.15). Catalysed by dihydropteroate synthase: ABW99_11325.
11. Dihydropteroate => Dihydrofolate. ATP + Dihydropteroate + L-Glutamate <=> ADP + Orthophosphate + Dihydrofolate (R02237, EC 6.3.2.12, 6.3.2.17). Catalysed by dihydrofolate synthase / folylpolyglutamate synthase: ABW99_10090.
12. Dihydrofolate <=> Tetrahydrofolate. Tetrahydrofolate + NAD+ <=> Dihydrofolate + NADH + H+ (R00936, EC 1.5.1.3). Catalysed by dihydrofolate reductase: ABW99_10825. Alternatively: Tetrahydrofolate + NADP+ <=> Dihydrofolate + NADPH + H+ (R00939, EC 1.5.1.3). Catalysed by dihydrofolate reductase: ABW99_10825.

[NAD biosynthesis, aspartate => quinolinate => NAD (module M00115, complete in this genome)]
1. L-Aspartate => Iminoaspartate. L-Aspartate + Oxygen <=> Iminoaspartate + Hydrogen peroxide (R00481, EC 1.4.3.16). Catalysed by L-aspartate oxidase: ABW99_19725. Alternatively: L-Aspartate + NAD+ <=> Iminoaspartate + NADH + H+ (R07410, EC 1.4.1.21). Catalysed by aspartate dehydrogenase: ABW99_12560. Alternatively: L-Aspartate + NADP+ <=> Iminoaspartate + NADPH + H+ (R07407, EC 1.4.1.21). Catalysed by aspartate dehydrogenase: ABW99_12560.
2. Iminoaspartate => Quinolinate. Quinolinate + 2 H2O + Orthophosphate <=> Iminoaspartate + Glycerone phosphate (R04292, EC 2.5.1.72). Catalysed by quinolinate synthase: ABW99_19715.
3. Quinolinate => Nicotinate D-ribonucleotide. Nicotinate D-ribonucleotide + Diphosphate + CO2 <=> Quinolinate + 5-Phospho-alpha-D-ribose 1-diphosphate (R03348, EC 2.4.2.19). Catalysed by nicotinate-nucleotide pyrophosphorylase (carboxylating): ABW99_19720.
4. Nicotinate D-ribonucleotide => Deamino-NAD+. ATP + Nicotinate D-ribonucleotide <=> Diphosphate + Deamino-NAD+ (R03005, EC 2.7.7.18). Catalysed by nicotinate-nucleotide adenylyltransferase: ABW99_01140.
5. Deamino-NAD+ => NAD+. ATP + Deamino-NAD+ + L-Glutamine + H2O <=> AMP + Diphosphate + NAD+ + L-Glutamate (R00257, EC 6.3.5.1). Catalysed by NAD+ synthase (glutamine-hydrolysing): ABW99_02060.

[Pyrimidine ribonucleotide biosynthesis, UMP => UDP/UTP,CDP/CTP (module M00052, complete in this genome)]
1. UMP <=> UDP. ATP + UMP <=> ADP + UDP (R00158, EC 2.7.4.22). Catalysed by uridylate kinase: ABW99_08345.
2. UDP <=> UTP. ATP + UDP <=> ADP + UTP (R00156, EC 2.7.4.6). Catalysed by nucleoside-diphosphate kinase: ABW99_03315.
3. UTP => CTP. ATP + UTP + Ammonia <=> ADP + Orthophosphate + CTP (R00571, EC 6.3.4.2). Catalysed by CTP synthase: ABW99_03155. Alternatively: ATP + UTP + L-Glutamine + H2O <=> ADP + Orthophosphate + CTP + L-Glutamate (R00573, EC 6.3.4.2). Catalysed by CTP synthase: ABW99_03155.
4. CTP <=> CDP. ATP + CDP <=> ADP + CTP (R00570, EC 2.7.4.6). Catalysed by nucleoside-diphosphate kinase: ABW99_03315.

[Pantothenate biosynthesis, valine/L-aspartate => pantothenate (module M00119, complete in this genome)]
1. L-Valine <=> 3-Methyl-2-oxobutanoic acid. L-Valine + 2-Oxoglutarate <=> 3-Methyl-2-oxobutanoic acid + L-Glutamate (R01214, EC 2.6.1.42). Catalysed by branched-chain amino acid aminotransferase: ABW99_20300.
2. 3-Methyl-2-oxobutanoic acid => 2-Dehydropantoate. 5,10-Methylenetetrahydrofolate + 3-Methyl-2-oxobutanoic acid + H2O <=> Tetrahydrofolate + 2-Dehydropantoate (R01226, EC 2.1.2.11). Catalysed by 3-methyl-2-oxobutanoate hydroxymethyltransferase: ABW99_19425.
3. 2-Dehydropantoate => (R)-Pantoate. (R)-Pantoate + NADP+ <=> 2-Dehydropantoate + NADPH + H+ (R02472, EC 1.1.1.169). Catalysed by 2-dehydropantoate 2-reductase: ABW99_06050, ABW99_12930, ABW99_12965.
4. New starting compound: L-Aspartate => beta-Alanine. L-Aspartate <=> beta-Alanine + CO2 (R00489, EC 4.1.1.11). Catalysed by aspartate 1-decarboxylase: ABW99_01905.
5. (R)-Pantoate + beta-Alanine => Pantothenate. ATP + (R)-Pantoate + beta-Alanine <=> AMP + Diphosphate + Pantothenate (R02473, EC 6.3.2.1). Catalysed by pantoate--beta-alanine ligase: ABW99_01910.

[Coenzyme A biosynthesis, pantothenate => CoA (module M00120, complete in this genome)]
1. Pantothenate => D-4'-Phosphopantothenate. ATP + Pantothenate <=> ADP + D-4'-Phosphopantothenate (R03018, EC 2.7.1.33). Catalysed by type III pantothenate kinase: ABW99_14715.
2. D-4'-Phosphopantothenate => (R)-4'-Phosphopantothenoyl-L-cysteine. CTP + D-4'-Phosphopantothenate + L-Cysteine <=> CMP + Diphosphate + (R)-4'-Phosphopantothenoyl-L-cysteine (R04231, EC 6.3.2.5). Catalysed by phosphopantothenoylcysteine decarboxylase / phosphopantothenate---cysteine ligase: ABW99_19675.
3. (R)-4'-Phosphopantothenoyl-L-cysteine => Pantetheine 4'-phosphate. (R)-4'-Phosphopantothenoyl-L-cysteine <=> Pantetheine 4'-phosphate + CO2 (R03269, EC 4.1.1.36). Catalysed by phosphopantothenoylcysteine decarboxylase / phosphopantothenate---cysteine ligase: ABW99_19675.
4. Pantetheine 4'-phosphate => Dephospho-CoA. ATP + Pantetheine 4'-phosphate <=> Diphosphate + Dephospho-CoA (R03035, EC 2.7.7.3). Catalysed by pantetheine-phosphate adenylyltransferase: ABW99_14385.
5. Dephospho-CoA => CoA. ATP + Dephospho-CoA <=> ADP + CoA (R00130, EC 2.7.1.24). Catalysed by dephospho-CoA kinase: ABW99_18950.

[Biotin biosynthesis, pimeloyl-ACP/CoA => biotin (module M00123, complete in this genome)]
1. Pimeloyl-[acyl-carrier protein] => 8-Amino-7-oxononanoate. Pimeloyl-[acyl-carrier protein] + L-Alanine <=> 8-Amino-7-oxononanoate + Acyl-carrier protein + CO2 (R10124, EC 2.3.1.47). Catalysed by 8-amino-7-oxononanoate synthase: ABW99_14910.
2. New starting compound: Pimeloyl-CoA => 8-Amino-7-oxononanoate. Pimeloyl-CoA + L-Alanine <=> 8-Amino-7-oxononanoate + CoA + CO2 (R03210, EC 2.3.1.47). Catalysed by 8-amino-7-oxononanoate synthase: ABW99_14910.
3. 8-Amino-7-oxononanoate => 7,8-Diaminononanoate. S-Adenosyl-L-methionine + 8-Amino-7-oxononanoate <=> S-Adenosyl-4-methylthio-2-oxobutanoate + 7,8-Diaminononanoate (R03231, EC 2.6.1.62). Catalysed by adenosylmethionine---8-amino-7-oxononanoate aminotransferase: ABW99_14905.
4. 7,8-Diaminononanoate => Dethiobiotin. ATP + 7,8-Diaminononanoate + CO2 <=> ADP + Orthophosphate + Dethiobiotin (R03182, EC 6.3.3.3). Catalysed by dethiobiotin synthetase: ABW99_14915.
5. Dethiobiotin => Biotin. Dethiobiotin + Sulfur donor + 2 S-Adenosyl-L-methionine + 2 e- + 2 H+ <=> Biotin + 2 L-Methionine + 2 5'-Deoxyadenosine (R01078, EC 2.8.1.6). Catalysed by biotin synthase: ABW99_14920.

[Molybdenum cofactor biosynthesis, GTP => molybdenum cofactor (module M00880, complete in this genome)]
1. GTP => (8S)-3',8-Cyclo-7,8-dihydroguanosine 5'-triphosphate. GTP + S-Adenosyl-L-methionine + Reduced acceptor <=> (8S)-3',8-Cyclo-7,8-dihydroguanosine 5'-triphosphate + 5'-Deoxyadenosine + L-Methionine + Acceptor (R09394, EC 4.1.99.22). Catalysed by GTP 3',8-cyclase: ABW99_12815.
2. (8S)-3',8-Cyclo-7,8-dihydroguanosine 5'-triphosphate => Precursor Z. (8S)-3',8-Cyclo-7,8-dihydroguanosine 5'-triphosphate + H2O <=> Precursor Z + Diphosphate (R11372, EC 4.6.1.17). Catalysed by cyclic pyranopterin monophosphate synthase: ABW99_20270.
3. Precursor Z => Molybdopterin. Precursor Z + 2 Thiocarboxy-[sulfur-carrier protein] <=> Molybdopterin + 2 Sulfur-carrier protein (R09395, EC 2.8.1.12). Catalysed by molybdopterin synthase catalytic subunit: ABW99_08600.
4. Molybdopterin => Adenylated molybdopterin. ATP + Molybdopterin <=> Diphosphate + Adenylated molybdopterin (R09726, EC 2.7.7.75). Catalysed by molybdopterin adenylyltransferase: ABW99_10865.
5. Adenylated molybdopterin => Molybdoenzyme molybdenum cofactor. Adenylated molybdopterin + Molybdate <=> Molybdoenzyme molybdenum cofactor + AMP + H2O (R09735, EC 2.10.1.1). Catalysed by molybdopterin molybdotransferase: ABW99_08610, ABW99_12825.

[Adenine ribonucleotide biosynthesis, IMP => ADP,ATP (module M00049, complete in this genome)]
1. IMP => N6-(1,2-Dicarboxyethyl)-AMP. GTP + IMP + L-Aspartate <=> GDP + Orthophosphate + N6-(1,2-Dicarboxyethyl)-AMP (R01135, EC 6.3.4.4). Catalysed by adenylosuccinate synthase: ABW99_03390.
2. N6-(1,2-Dicarboxyethyl)-AMP => AMP. N6-(1,2-Dicarboxyethyl)-AMP <=> Fumarate + AMP (R01083, EC 4.3.2.2). Catalysed by adenylosuccinate lyase: ABW99_19210.
3. AMP => ADP. ATP + AMP <=> 2 ADP (R00127, EC 2.7.4.3). Catalysed by adenylate kinase: ABW99_19585.
4. ADP => ATP. ATP + NDP <=> ADP + Nucleoside triphosphate (R00331, EC 2.7.4.6). Catalysed by nucleoside-diphosphate kinase: ABW99_03315.

[Lipoic acid biosynthesis, plants and bacteria, octanoyl-ACP => dihydrolipoyl-E2/H (module M00881, complete in this genome)]
1. Octanoyl-[acp] => [Lipoyl-carrier protein E2]-N6-octanoyl-L-lysine. Octanoyl-[acp] + Lipoyl-carrier protein E2 <=> [Lipoyl-carrier protein E2]-N6-octanoyl-L-lysine + Acyl-carrier protein (R12427, EC 2.3.1.181). Catalysed by lipoyl(octanoyl) transferase: ABW99_14655.
2. [Lipoyl-carrier protein E2]-N6-octanoyl-L-lysine => Enzyme N6-(dihydrolipoyl)lysine. [Lipoyl-carrier protein E2]-N6-octanoyl-L-lysine + [Fe-S] cluster scaffold protein carrying a [4Fe-4S]2+ cluster + 2 S-Adenosyl-L-methionine + 2 Reduced [2Fe-2S] ferredoxin + 8 H+ <=> Enzyme N6-(dihydrolipoyl)lysine + [Fe-S] cluster scaffold protein + 2 Hydrogen sulfide + 4 Fe2+ + 2 L-Methionine + 2 5'-Deoxyadenosine + 2 Oxidized [2Fe-2S] ferredoxin (R12423, EC 2.8.1.8). Catalysed by lipoyl synthase: ABW99_14650.
3. From the substrate of step 1: Octanoyl-[acp] => [Glycine cleavage system H]-N6-octanoyl-L-lysine. Octanoyl-[acp] + Glycine cleavage system H <=> [Glycine cleavage system H]-N6-octanoyl-L-lysine + Acyl-carrier protein (R12428, EC 2.3.1.181). Catalysed by lipoyl(octanoyl) transferase: ABW99_14655.
4. [Glycine cleavage system H]-N6-octanoyl-L-lysine => Dihydrolipoylprotein. [Glycine cleavage system H]-N6-octanoyl-L-lysine + [Fe-S] cluster scaffold protein carrying a [4Fe-4S]2+ cluster + 2 S-Adenosyl-L-methionine + 2 Reduced [2Fe-2S] ferredoxin + 8 H+ <=> Dihydrolipoylprotein + [Fe-S] cluster scaffold protein + 2 Hydrogen sulfide + 4 Fe2+ + 2 L-Methionine + 2 5'-Deoxyadenosine + 2 Oxidized [2Fe-2S] ferredoxin (R12424, EC 2.8.1.8). Catalysed by lipoyl synthase: ABW99_14650.

[Glutathione biosynthesis, glutamate => glutathione (module M00118, complete in this genome)]
1. L-Glutamate => gamma-L-Glutamyl-L-cysteine. ATP + L-Glutamate + L-Cysteine <=> ADP + Orthophosphate + gamma-L-Glutamyl-L-cysteine (R00894, EC 6.3.2.2). Catalysed by glutamate---cysteine ligase: ABW99_03525, ABW99_14600.
2. gamma-L-Glutamyl-L-cysteine => Glutathione. ATP + gamma-L-Glutamyl-L-cysteine + Glycine <=> ADP + Orthophosphate + Glutathione (R00497, EC 6.3.2.3). Catalysed by glutathione synthase: ABW99_14590.

[Heme biosynthesis, plants and bacteria, glutamate => heme (module M00121, partly present)]
1. L-Glutamate => L-Glutamyl-tRNA(Glu). tRNA(Glu) + L-Glutamate + ATP <=> L-Glutamyl-tRNA(Glu) + Diphosphate + AMP (R05578, EC 6.1.1.17). Catalysed by glutamyl-tRNA synthetase: ABW99_10055.
2. L-Glutamyl-tRNA(Glu) => (S)-4-Amino-5-oxopentanoate. L-Glutamyl-tRNA(Glu) + NADPH + H+ <=> (S)-4-Amino-5-oxopentanoate + tRNA(Glu) + NADP+ (R04109, EC 1.2.1.70). Catalysed by glutamyl-tRNA reductase: ABW99_18645.
3. (S)-4-Amino-5-oxopentanoate => 5-Aminolevulinate. 5-Aminolevulinate <=> (S)-4-Amino-5-oxopentanoate (R02272, EC 5.4.3.8). Catalysed by glutamate-1-semialdehyde 2,1-aminomutase: ABW99_19995.
4. 5-Aminolevulinate => Porphobilinogen. 2 5-Aminolevulinate <=> Porphobilinogen + 2 H2O (R00036, EC 4.2.1.24). Catalysed by porphobilinogen synthase: ABW99_18185.
5. Porphobilinogen => Hydroxymethylbilane. 4 Porphobilinogen + H2O <=> Hydroxymethylbilane + 4 Ammonia (R00084, EC 2.5.1.61). Catalysed by hydroxymethylbilane synthase: ABW99_02000.
6. Hydroxymethylbilane => Uroporphyrinogen III. Reaction R03165. No gene is listed for this step.
7. Uroporphyrinogen III => Coproporphyrinogen III. Uroporphyrinogen III <=> Coproporphyrinogen III + 4 CO2 (R03197, EC 4.1.1.37). Catalysed by uroporphyrinogen decarboxylase: ABW99_17655.
8. Coproporphyrinogen III => Protoporphyrinogen IX. Coproporphyrinogen III + Oxygen <=> Protoporphyrinogen IX + 2 CO2 + 2 H2O (R03220, EC 1.3.3.3). Catalysed by coproporphyrinogen III oxidase: ABW99_01145. Alternatively: Coproporphyrinogen III + 2 S-Adenosyl-L-methionine <=> Protoporphyrinogen IX + 2 CO2 + 2 L-Methionine + 2 5'-Deoxyadenosine (R06895, EC 1.3.98.3). Catalysed by oxygen-independent coproporphyrinogen III oxidase: ABW99_16435.
9. Protoporphyrinogen IX => Protoporphyrin. Protoporphyrinogen IX + 3 Acceptor <=> Protoporphyrin + 3 Reduced acceptor (R12605, EC 1.3.99.-). Catalysed by protoporphyrinogen IX oxidase: ABW99_19150.
10. Protoporphyrin => Heme. Protoporphyrin + Fe2+ <=> Heme + 2 H+ (R00310, EC 4.98.1.1). Catalysed by protoporphyrin/coproporphyrin ferrochelatase: ABW99_19395.

[Cobalamin biosynthesis, cobyrinate a,c-diamide => cobalamin (module M00122, partly present)]
1. Cob(II)yrinate a,c diamide => Adenosyl cobyrinate a,c diamide. 2 ATP + 2 Cob(II)yrinate a,c diamide + [Reduced NADPH---hemoprotein reductase] <=> 2 Triphosphate + 2 Adenosyl cobyrinate a,c diamide + [Oxidized NADPH---hemoprotein reductase] (R12184, EC 2.5.1.17). Catalysed by cob(I)alamin adenosyltransferase: ABW99_19345.
2. Adenosyl cobyrinate a,c diamide => Adenosyl cobyrinate hexaamide. Reaction R05225. No gene is listed for this step.
3. Adenosyl cobyrinate hexaamide => Adenosyl cobinamide. ATP + Adenosyl cobyrinate hexaamide + (R)-1-Aminopropan-2-ol <=> ADP + Orthophosphate + Adenosyl cobinamide (R07302, EC 6.3.1.10). Catalysed by adenosylcobinamide-phosphate synthase: ABW99_10970.
4. Adenosyl cobinamide => Adenosyl cobinamide phosphate. Adenosyl cobinamide + ATP <=> Adenosyl cobinamide phosphate + ADP (R05221, EC 2.7.1.156). Catalysed by adenosylcobinamide kinase / adenosylcobinamide-phosphate guanylyltransferase: ABW99_01900. Alternatively: Adenosyl cobinamide + GTP <=> Adenosyl cobinamide phosphate + GDP (R06558, EC 2.7.1.156). Catalysed by adenosylcobinamide kinase / adenosylcobinamide-phosphate guanylyltransferase: ABW99_01900.
- Alternative to steps 3-4: Adenosyl cobyrinate hexaamide => Adenosyl cobinamide phosphate. Adenosyl cobyrinate hexaamide + D-1-Aminopropan-2-ol O-phosphate + ATP <=> Adenosyl cobinamide phosphate + ADP + Orthophosphate (R06529, EC 6.3.1.10). Catalysed by adenosylcobinamide-phosphate synthase: ABW99_10970.
5. Adenosyl cobinamide phosphate => Adenosine-GDP-cobinamide. Adenosyl cobinamide phosphate + GTP <=> Adenosine-GDP-cobinamide + Diphosphate (R05222, EC 2.7.7.62). Catalysed by adenosylcobinamide kinase / adenosylcobinamide-phosphate guanylyltransferase: ABW99_01900.
6. New starting compound: Dimethylbenzimidazole => N1-(5-Phospho-alpha-D-ribosyl)-5,6-dimethylbenzimidazole. Nicotinate D-ribonucleotide + Dimethylbenzimidazole <=> Nicotinate + N1-(5-Phospho-alpha-D-ribosyl)-5,6-dimethylbenzimidazole + H+ (R04148, EC 2.4.2.21). Catalysed by nicotinate-nucleotide--dimethylbenzimidazole phosphoribosyltransferase: ABW99_01875.
7. N1-(5-Phospho-alpha-D-ribosyl)-5,6-dimethylbenzimidazole => alpha-Ribazole. N1-(5-Phospho-alpha-D-ribosyl)-5,6-dimethylbenzimidazole + H2O <=> alpha-Ribazole + Orthophosphate (R04594, EC 3.1.3.73). Catalysed by alpha-ribazole phosphatase: ABW99_01885.
8. Adenosine-GDP-cobinamide + alpha-Ribazole => Cobamide coenzyme. Cobamide coenzyme + GMP <=> Adenosine-GDP-cobinamide + alpha-Ribazole (R05223, EC 2.7.8.26). Catalysed by adenosylcobinamide-GDP ribazoletransferase: ABW99_01880.

[Pimeloyl-ACP biosynthesis, BioC-BioH pathway, malonyl-ACP => pimeloyl-ACP (module M00572, partly present)]
1. Malonyl-[acyl-carrier protein] => Malonyl-[acp] methyl ester. S-Adenosyl-L-methionine + Malonyl-[acyl-carrier protein] <=> S-Adenosyl-L-homocysteine + Malonyl-[acp] methyl ester (R09543, EC 2.1.1.197). Catalysed by malonyl-CoA O-methyltransferase: ABW99_14525.
